Ubiquinone and other terpenoid-quinone biosynthesis in Lactobacillus jensenii
Subsystem of 109790.33 (emmamglass/ProbioticsAndWomensHealth), a genome-scale metabolic model of Lactobacillus jensenii. It holds 3 reactions and 4 genes.
The model file names no subsystems; reactions are grouped by the subsystem or pathway that their identifiers have in BiGG, VMH, KEGG or MetaCyc, so a group may be only a fragment of its pathway.
Identifiers like fbe:FF125_02600 are KEGG genes, often of other species, which seem to stand in for this genome's matching genes.

reaction | equation | compartment | EC | gene rule | PMID
Nadh:Menaquinone Oxidoreductase | mql7 + NADH + H+ ⇌ Menaquinol + NAD | cytosol | 1.6.5.2 | fbe:FF125_02600 or lru:HMPREF0538_21108 | -
Tyrosine Transaminase | 2-Oxoglutarate + L-Tyrosine ⇌ p-hydroxyphenylpyruvate + L-Glutamate | cytosol | 2.6.1.1, 2.6.1.5, 2.6.1.57 | mdv:C5Q96_00430 | -
rxn04673 | 1-4-Dihydroxy-2-naphthoate + Phytyl diphosphate → Demethylphylloquinone + CO2 + PPi + 2 H+ | cytosol | 2.5.1.- | lje:BUE77_02565 | -